Reactions with no subsystem in Carnobacterium maltaromaticum (part 1 of 3)
Subsystem of Carnobacterium_maltaromaticum_A41_bc85__testmultiplegenomes.RAST.fbamodel (TheMEMOLab/SalmonMicrobialGenomeAtlas_SMGA), a genome-scale metabolic model of Carnobacterium maltaromaticum. It holds 267 reactions and 295 genes.

- NADH + H+ + 2-Demethylmenaquinone 8 => NAD + 2-Demethylmenaquinol 8 in the cytosol_0. quinone reductase (EC 1.6.5.2, 1.6.5.3), encoded by Carnobacterium_maltaromaticum_A41_bc85__testmultiplegenomes.RAST.CDS.1939 or Carnobacterium_maltaromaticum_A41_bc85__testmultiplegenomes.RAST.CDS.2741 or Carnobacterium_maltaromaticum_A41_bc85__testmultiplegenomes.RAST.CDS.1095 or Carnobacterium_maltaromaticum_A41_bc85__testmultiplegenomes.RAST.CDS.909 or Carnobacterium_maltaromaticum_A41_bc85__testmultiplegenomes.RAST.CDS.1096.
- L-Lactate + Ubiquinone-8 => Pyruvate + Ubiquinol-8 in the cytosol_0. lactate oxidation (EC 1.1.2.3), encoded by Carnobacterium_maltaromaticum_A41_bc85__testmultiplegenomes.RAST.CDS.942 or Carnobacterium_maltaromaticum_A41_bc85__testmultiplegenomes.RAST.CDS.756 or Carnobacterium_maltaromaticum_A41_bc85__testmultiplegenomes.RAST.CDS.575 or Carnobacterium_maltaromaticum_A41_bc85__testmultiplegenomes.RAST.CDS.1624 or Carnobacterium_maltaromaticum_A41_bc85__testmultiplegenomes.RAST.CDS.941 or Carnobacterium_maltaromaticum_A41_bc85__testmultiplegenomes.RAST.CDS.1623 or Carnobacterium_maltaromaticum_A41_bc85__testmultiplegenomes.RAST.CDS.574.
- Pyruvate + UTP => UDP + Phosphoenolpyruvate + H+ in the cytosol_0. UTP pyruvate 2 O phosphotransferase (EC 2.7.1.40), encoded by Carnobacterium_maltaromaticum_A41_bc85__testmultiplegenomes.RAST.CDS.1797 or Carnobacterium_maltaromaticum_A41_bc85__testmultiplegenomes.RAST.CDS.1798.
- Pyruvate + CTP => Phosphoenolpyruvate + H+ + CDP in the cytosol_0. CTP pyruvate 2 O phosphotransferase (EC 2.7.1.40), encoded by Carnobacterium_maltaromaticum_A41_bc85__testmultiplegenomes.RAST.CDS.1798 or Carnobacterium_maltaromaticum_A41_bc85__testmultiplegenomes.RAST.CDS.1797.
- D-Arabinose + Pyruvate => KDO in the cytosol_0. 3 deoxy D manno octulosonate D arabinose lyase pyruvate forming (EC 4.1.2.23), encoded by unknown gene.
- CO2 + Acetyl-CoA + H+ + Reducedferredoxin => CoA + Pyruvate + Oxidizedferredoxin in the cytosol_0. pyruvate ferredoxin oxidoreductase (EC 1.2.7.1), encoded by Carnobacterium_maltaromaticum_A41_bc85__testmultiplegenomes.RAST.CDS.3533 or Carnobacterium_maltaromaticum_A41_bc85__testmultiplegenomes.RAST.CDS.3534 or Carnobacterium_maltaromaticum_A41_bc85__testmultiplegenomes.RAST.CDS.3532.
- 2 H+ + 2 Reducedferredoxin <=> 2 Oxidizedferredoxin + H2 in the cytosol_0. hydrogen ferredoxin oxidoreductase (EC 1.12.7.2, 1.12.99.-), encoded by (Carnobacterium_maltaromaticum_A41_bc85__testmultiplegenomes.RAST.CDS.1038 or Carnobacterium_maltaromaticum_A41_bc85__testmultiplegenomes.RAST.CDS.1037) or Carnobacterium_maltaromaticum_A41_bc85__testmultiplegenomes.RAST.CDS.2021 or (Carnobacterium_maltaromaticum_A41_bc85__testmultiplegenomes.RAST.CDS.2010 or Carnobacterium_maltaromaticum_A41_bc85__testmultiplegenomes.RAST.CDS.2009) or Carnobacterium_maltaromaticum_A41_bc85__testmultiplegenomes.RAST.CDS.2011.
- NAD + Dihydrolipoamide <=> NADH + H+ + Lipoamide in the cytosol_0. Dihydrolipoamide:NAD+ oxidoreductase (EC 1.8.1.4), encoded by Carnobacterium_maltaromaticum_A41_bc85__testmultiplegenomes.RAST.CDS.1622.
- ATP + CoA + fa6 => PPi + AMP + fa6coa in the cytosol_0. FACOAL160(ISO) (EC 6.2.1.3), encoded by Carnobacterium_maltaromaticum_A41_bc85__testmultiplegenomes.RAST.CDS.204.
- 24 CDPglycerol + Diglucosyl-1,2 diisohexadecanoylglycerol <=> 24 CMP + 24 H+ + Isohexadecanoyllipoteichoic acid (n=24), linked, unsubstituted in the cytosol_0. isohexadecanoyl-lipoteichoic acid synthesis (n=24), linked, unsubstituted (EC 2.7.8.12), encoded by Carnobacterium_maltaromaticum_A41_bc85__testmultiplegenomes.RAST.CDS.930.
- 24 ATP + 24 D-Alanine + Isohexadecanoyllipoteichoic acid (n=24), linked, unsubstituted => 24 PPi + 24 AMP + 48 H+ + Isohexadecanoyllipoteichoic acid (n=24), linked, D-alanine substituted in the cytosol_0. isohexadecanoyl-lipoteichoic acid synthesis (n=24), unlinked, D-alanine substituted, encoded by Carnobacterium_maltaromaticum_A41_bc85__testmultiplegenomes.RAST.CDS.2578 or Carnobacterium_maltaromaticum_A41_bc85__testmultiplegenomes.RAST.CDS.2579.
- 24 UDP-glucose + Isohexadecanoyllipoteichoic acid (n=24), linked, unsubstituted <=> 24 UDP + Isohexadecanoyllipoteichoic acid (n=24), linked, glucose substituted in the cytosol_0. isohexadecanoyl-lipoteichoic acid synthesis (n=24), linked, glucose substituted (EC 2.4.1.52), encoded by Carnobacterium_maltaromaticum_A41_bc85__testmultiplegenomes.RAST.CDS.17.
- 24 UDP-N-acetylglucosamine + Isohexadecanoyllipoteichoic acid (n=24), linked, unsubstituted <=> 24 UDP + Isohexadecanoyllipoteichoic acid (n=24), linked, N-acetyl-D-glucosamine in the cytosol_0. isohexadecanoyl-lipoteichoic acid synthesis (n=24), linked, N-acetylglucosamine substituted (EC 2.7.8.-), encoded by Carnobacterium_maltaromaticum_A41_bc85__testmultiplegenomes.RAST.CDS.3119.
- CoA + Myristoyl-ACP <=> Myristoyl-CoA + ACP in the cytosol_0. Acyl carrier protein acetyltransferase, encoded by Carnobacterium_maltaromaticum_A41_bc85__testmultiplegenomes.RAST.CDS.2387.
- CoA + H+ + Octodecanoyl-ACP <=> strcoa + ACP in the cytosol_0. stearyl-ACP:[acyl-carrier-protein] transferase (EC 2.3.1.3), encoded by Carnobacterium_maltaromaticum_A41_bc85__testmultiplegenomes.RAST.CDS.2387 or Carnobacterium_maltaromaticum_A41_bc85__testmultiplegenomes.RAST.CDS.611.
- ATP + ACP + hexadecenoate => PPi + AMP + 2 H+ + Hexadecenoyl-ACP in the cytosol_0. acyl-[acyl-carrier-protein] synthetase  (n-C16:1) (EC 6.2.1.20), encoded by Carnobacterium_maltaromaticum_A41_bc85__testmultiplegenomes.RAST.CDS.1754 or Carnobacterium_maltaromaticum_A41_bc85__testmultiplegenomes.RAST.CDS.2389.
- ATP + ddca + ACP => PPi + AMP + H+ + Dodecanoyl-ACP in the cytosol_0. laurate acyl carrier protein ligase (EC 6.2.1.20), encoded by Carnobacterium_maltaromaticum_A41_bc85__testmultiplegenomes.RAST.CDS.1754 or Carnobacterium_maltaromaticum_A41_bc85__testmultiplegenomes.RAST.CDS.2389.
- Glycerol-3-phosphate + Dodecanoyl-ACP => ACP + 1-dodecanoyl-sn-glycerol 3-phosphate in the cytosol_0. glycerol-3-phosphate acyltransferase (C12:0) (EC 2.3.1.15), encoded by Carnobacterium_maltaromaticum_A41_bc85__testmultiplegenomes.RAST.CDS.2389 or Carnobacterium_maltaromaticum_A41_bc85__testmultiplegenomes.RAST.CDS.1754.
- ATP + ACP + tetradecenoate => PPi + AMP + 2 H+ + Tetradecenoyl-ACP in the cytosol_0. acyl-[acyl-carrier-protein] synthetase  (n-C14:1) (EC 6.2.1.20), encoded by Carnobacterium_maltaromaticum_A41_bc85__testmultiplegenomes.RAST.CDS.2389 or Carnobacterium_maltaromaticum_A41_bc85__testmultiplegenomes.RAST.CDS.1754.
- 2 H+ + Glycerol-3-phosphate + Tetradecenoyl-ACP => ACP + 1-tetradec-7-enoyl-sn-glycerol 3-phosphate in the cytosol_0. glycerol-3-phosphate acyltransferase (C14:1) (EC 2.3.1.15), encoded by Carnobacterium_maltaromaticum_A41_bc85__testmultiplegenomes.RAST.CDS.1754 or Carnobacterium_maltaromaticum_A41_bc85__testmultiplegenomes.RAST.CDS.2389.
- 0.011024 dCTP + 0.00280616 Tetrahydrofolate + 0.285438 L-Lysine + 0.00280616 Ubiquinone-8 + 35.5403 H2O + Protein biosynthesis + 0.00280616 ACP + 0.00280616 Riboflavin + 0.00280616 NAD + 0.50987 Glycine + 0.120677 L-Tyrosine + DNA replication + 0.219088 L-Glutamate + 0.00280616 Calomide + 0.00280616 Mg + 0.00280616 Sulfate + 0.011024 dGTP + 0.00280616 Putrescine + 0.0210225 TTP + 0.00280616 FAD + 0.00280616 GSH + 0.00280616 BIOT + RNA transcription + 0.00280616 5-Methyltetrahydrofolate + 0.00280616 Cu2+ + 0.00280616 Siroheme + 0.00280616 Fe2+ + 0.241799 L-Isoleucine + 0.375389 L-Leucine + 0.00280616 FMN + 0.184355 L-Proline + 0.135407 GTP + 0.00280616 10-Formyltetrahydrofolate + 0.0311453 Phosphatidylglycerol dioctadecanoyl + 0.00280616 Co2+ + 0.427934 L-Alanine + 0.00280616 UDP-N-acetylglucosamine + 0.0472019 L-Tryptophan + 0.00280616 TPP + 0.352233 L-Valine + 0.00280616 Ca2+ + 0.179456 L-Serine + 0.0250106 core oligosaccharide lipid A + 0.00280616 CoA + 0.127801 L-Methionine + 0.0311453 Stearoylcardiolipin (B. subtilis) + 0.219088 L-Glutamine + 0.0792636 L-Histidine + 0.00280616 NADP + 0.00280616 Menaquinone 8 + 0.00280616 fe3 + 0.154519 L-Phenylalanine + 0.246697 L-Arginine + 0.00280616 Zn2+ + 0.00280616 2-Demethylmenaquinone 8 + 0.200831 L-Asparagine + 0.00280616 Mn2+ + 40.1102 ATP + 0.0250106 Peptidoglycan polymer (n subunits) + 0.00280616 Heme + 0.0761465 L-Cysteine + 0.200831 L-Aspartate + 0.00280616 Spermidine + 0.00280616 K+ + 0.0250106 Bactoprenyl diphosphate + 0.00280616 S-Adenosyl-L-methionine + 0.211073 L-Threonine + 0.00280616 Pyridoxal phosphate + 0.0311453 phosphatidylethanolamine dioctadecanoyl + 0.00280616 Cl- + 0.0908319 UTP + 0.0210225 dATP + 0.0841036 CTP => Biomass + 40 ADP + 39.9972 Phosphate + 0.0250106 Peptidoglycan polymer (n-1 subunits) + 0.00280616 apo-ACP + 40 H+ + 0.484611 PPi + 0.00280616 Cobinamide + 0.00280616 Dimethylbenzimidazole in the cytosol_0. GramNegativeBiomass auto biomass, no gene assigned.
- Undecaprenyl-diphospho-N-acetylmuramoyl--N-acetylglucosamine-L-ala-D-glu-meso-2-6-diaminopimeloyl-D-ala-D-ala + Peptidoglycan polymer (n-1 subunits) <=> Bactoprenyl diphosphate + Peptidoglycan polymer (n subunits) in the cytosol_0. Peptidoglycan subunit synthesis, encoded by Carnobacterium_maltaromaticum_A41_bc85__testmultiplegenomes.RAST.CDS.1856 or Carnobacterium_maltaromaticum_A41_bc85__testmultiplegenomes.RAST.CDS.1321 or Carnobacterium_maltaromaticum_A41_bc85__testmultiplegenomes.RAST.CDS.2554 or Carnobacterium_maltaromaticum_A41_bc85__testmultiplegenomes.RAST.CDS.1857 or Carnobacterium_maltaromaticum_A41_bc85__testmultiplegenomes.RAST.CDS.1855 or Carnobacterium_maltaromaticum_A41_bc85__testmultiplegenomes.RAST.CDS.2555 or Carnobacterium_maltaromaticum_A41_bc85__testmultiplegenomes.RAST.CDS.1320 or Carnobacterium_maltaromaticum_A41_bc85__testmultiplegenomes.RAST.CDS.2553.
- H2O + 1-tetradec-7-enoyl-sn-glycerol 3-phosphate => 2 H+ + Glycerol-3-phosphate + tetradecenoate in the cytosol_0. Lysophospholipase L1 (2-acylglycerophosphotidate, n-C14:1) (periplasm) (EC 3.1.1.5), encoded by Carnobacterium_maltaromaticum_A41_bc85__testmultiplegenomes.RAST.CDS.104.
- Glycerol-3-phosphate + Menaquinone 8 => Glycerone-phosphate + Menaquinol 8 in the cytosol_0. glycerol-3-phosphate dehydrogenase (menaquinone-8) (EC 1.1.99.5), encoded by Carnobacterium_maltaromaticum_A41_bc85__testmultiplegenomes.RAST.CDS.1261.
- 2 H+ + Nitrite + 3 Menaquinol 8 => NH3 + 3 Menaquinone 8 + 2 H2O in the cytosol_0. nitrite Reductase (Menaquinole-8, periplasm), encoded by unknown gene.
- NADH + H+ + Menaquinone 8 => NAD + Menaquinol 8 in the cytosol_0. NADH dehydrogenase (menaquinone-8 & 0 protons) (EC 1.6.5.3), encoded by Carnobacterium_maltaromaticum_A41_bc85__testmultiplegenomes.RAST.CDS.2741 or Carnobacterium_maltaromaticum_A41_bc85__testmultiplegenomes.RAST.CDS.1939 or Carnobacterium_maltaromaticum_A41_bc85__testmultiplegenomes.RAST.CDS.909 or Carnobacterium_maltaromaticum_A41_bc85__testmultiplegenomes.RAST.CDS.1096 or Carnobacterium_maltaromaticum_A41_bc85__testmultiplegenomes.RAST.CDS.1095.
- L-Lactate + Menaquinone 8 => Pyruvate + Menaquinol 8 in the cytosol_0. L-Lactate dehydrogenase (menaquinone) (EC 1.1.2.3), encoded by Carnobacterium_maltaromaticum_A41_bc85__testmultiplegenomes.RAST.CDS.575 or Carnobacterium_maltaromaticum_A41_bc85__testmultiplegenomes.RAST.CDS.1624 or Carnobacterium_maltaromaticum_A41_bc85__testmultiplegenomes.RAST.CDS.941 or Carnobacterium_maltaromaticum_A41_bc85__testmultiplegenomes.RAST.CDS.942 or Carnobacterium_maltaromaticum_A41_bc85__testmultiplegenomes.RAST.CDS.756 or Carnobacterium_maltaromaticum_A41_bc85__testmultiplegenomes.RAST.CDS.1623 or Carnobacterium_maltaromaticum_A41_bc85__testmultiplegenomes.RAST.CDS.574.
- Glycerol-3-phosphate + CDP-1,2-diisopentadecanoylglycerol <=> CMP + Diisopentadecanoylphosphatidylglycerophosphate in the cytosol_0. isopentadecanoyl-CDPdiacylglycerol:sn-glycerol-3-phosphate 3-phosphatidyltransferase (EC 2.7.8.5), encoded by Carnobacterium_maltaromaticum_A41_bc85__testmultiplegenomes.RAST.CDS.2475.
- H2O + 2-dodecanoyl-sn-glycerol 3-phosphate <=> 2 H+ + Glycerol-3-phosphate + ddca in the cytosol_0. Lysophospholipase L2 (2-acylglycerophosphotidate, n-C12:0) (EC 3.1.1.5), encoded by Carnobacterium_maltaromaticum_A41_bc85__testmultiplegenomes.RAST.CDS.104.
- H2O + 1-dodecanoyl-sn-glycerol 3-phosphate <=> H+ + Glycerol-3-phosphate + ddca in the cytosol_0. Lysophospholipase L1 (2-acylglycerophosphotidate, n-C12:0) (periplasm) (EC 3.1.1.5), encoded by Carnobacterium_maltaromaticum_A41_bc85__testmultiplegenomes.RAST.CDS.104.
- H2O + 2-octadec-11-enoyl-sn-glycerol 3-phosphate <=> 2 H+ + Glycerol-3-phosphate + octadecenoate in the cytosol_0. Lysophospholipase L2 (2-acylglycerophosphotidate, n-C18:1) (EC 3.1.1.5), encoded by Carnobacterium_maltaromaticum_A41_bc85__testmultiplegenomes.RAST.CDS.104.
- H2O + 1-octadec-11-enoyl-sn-glycerol 3-phosphate <=> 2 H+ + Glycerol-3-phosphate + octadecenoate in the cytosol_0. Lysophospholipase L1 (2-acylglycerophosphotidate, n-C18:1) (periplasm) (EC 3.1.1.5), encoded by Carnobacterium_maltaromaticum_A41_bc85__testmultiplegenomes.RAST.CDS.104.
- Glycerol-3-phosphate + CDP-1,2-dianteisopentadecanoylglycerol <=> CMP + Dianteisopentadecanoylphosphatidylglycerophosphate in the cytosol_0. anteisopentadecanoyl-CDPdiacylglycerol:sn-glycerol-3-phosphate 3-phosphatidyltransferase (EC 2.7.8.5), encoded by Carnobacterium_maltaromaticum_A41_bc85__testmultiplegenomes.RAST.CDS.2475.
- H2O + 1-hexadecanoyl-sn-glycerol 3-phosphate <=> 2 H+ + Glycerol-3-phosphate + Palmitate in the cytosol_0. Lysophospholipase L1 (2-acylglycerophosphotidate, n-C16:0) (periplasm) (EC 3.1.1.5), encoded by Carnobacterium_maltaromaticum_A41_bc85__testmultiplegenomes.RAST.CDS.104.
- Glycerol-3-phosphate + CDP-1,2-dihexadecanoylglycerol <=> CMP + Phosphatidylglycerophosphate dihexadecanoyl in the cytosol_0. Phosphatidylglycerol synthase (n-C16:0) (EC 2.7.8.5), encoded by Carnobacterium_maltaromaticum_A41_bc85__testmultiplegenomes.RAST.CDS.2475.
- Glycerol-3-phosphate + CDP-1,2-dioctadec-11-enoylglycerol <=> CMP + Phosphatidylglycerophosphate dioctadec-11-enoyl in the cytosol_0. Phosphatidylglycerol synthase (n-C18:1) (EC 2.7.8.5), encoded by Carnobacterium_maltaromaticum_A41_bc85__testmultiplegenomes.RAST.CDS.2475.
- H2O + 2-octadecanoyl-sn-glycerol 3-phosphate <=> 2 H+ + Glycerol-3-phosphate + ocdca in the cytosol_0. Lysophospholipase L2 (2-acylglycerophosphotidate, n-C18:0) (EC 3.1.1.5), encoded by Carnobacterium_maltaromaticum_A41_bc85__testmultiplegenomes.RAST.CDS.104.
- H2O + 1-octadecanoyl-sn-glycerol 3-phosphate <=> H+ + Glycerol-3-phosphate + ocdca in the cytosol_0. Lysophospholipase L1 (2-acylglycerophosphotidate, n-C18:0) (periplasm) (EC 3.1.1.5), encoded by Carnobacterium_maltaromaticum_A41_bc85__testmultiplegenomes.RAST.CDS.104.
- Glycerol-3-phosphate + CDP-1,2-diisohexadecanoylglycerol <=> CMP + Diisohexadecanoylphosphatidylglycerophosphate in the cytosol_0. isohexadecanoyl-CDPdiacylglycerol:sn-glycerol-3-phosphate 3-phosphatidyltransferase (EC 2.7.8.5), encoded by Carnobacterium_maltaromaticum_A41_bc85__testmultiplegenomes.RAST.CDS.2475.
- H2O + 2-hexadec-9-enoyl-sn-glycerol 3-phosphate <=> 2 H+ + Glycerol-3-phosphate + hexadecenoate in the cytosol_0. Lysophospholipase L2 (2-acylglycerophosphotidate, n-C16:1) (EC 3.1.1.5), encoded by Carnobacterium_maltaromaticum_A41_bc85__testmultiplegenomes.RAST.CDS.104.
- Glycerol-3-phosphate + CDP-1,2-dioctadecanoylglycerol <=> CMP + Phosphatidylglycerophosphate dioctadecanoyl in the cytosol_0. Phosphatidylglycerol synthase (n-C18:0) (EC 2.7.8.5), encoded by Carnobacterium_maltaromaticum_A41_bc85__testmultiplegenomes.RAST.CDS.2475.
- Phosphatidylglycerophosphate dioctadecanoyl + H2O => Phosphatidylglycerol dioctadecanoyl + H+ + Phosphate in the cytosol_0. phosphatidylglycerol phosphate phosphatase (n-C18:0) (EC 3.1.3.27), encoded by unknown gene.
- 2 Phosphatidylglycerol dioctadecanoyl => Glycerol + Stearoylcardiolipin (B. subtilis) in the cytosol_0. stearoyl-cardiolipin synthase, encoded by unknown gene.
- H2O + 2-hexadecanoyl-sn-glycerol 3-phosphate <=> 2 H+ + Glycerol-3-phosphate + Palmitate in the cytosol_0. Lysophospholipase L2 (2-acylglycerophosphotidate, n-C16:0) (EC 3.1.1.5), encoded by Carnobacterium_maltaromaticum_A41_bc85__testmultiplegenomes.RAST.CDS.104.
- Glycerol-3-phosphate + CDP-1,2-ditetradec-7-enoylglycerol <=> CMP + Phosphatidylglycerophosphate ditetradec-7-enoyl in the cytosol_0. Phosphatidylglycerol synthase (n-C14:1) (EC 2.7.8.5), encoded by Carnobacterium_maltaromaticum_A41_bc85__testmultiplegenomes.RAST.CDS.2475.
- H2O + 2-tetradecanoyl-sn-glycerol 3-phosphate <=> 2 H+ + Glycerol-3-phosphate + Myristic acid in the cytosol_0. Lysophospholipase L2 (2-acylglycerophosphotidate, n-C14:0) (EC 3.1.1.5), encoded by Carnobacterium_maltaromaticum_A41_bc85__testmultiplegenomes.RAST.CDS.104.
- H2O + Glycerophosphoserine <=> L-Serine + H+ + Glycerol-3-phosphate in the cytosol_0. Glycerophosphodiester phosphodiesterase (Glycerophosphoserine) (EC 3.1.4.46), encoded by Carnobacterium_maltaromaticum_A41_bc85__testmultiplegenomes.RAST.CDS.1989 or Carnobacterium_maltaromaticum_A41_bc85__testmultiplegenomes.RAST.CDS.2409 or Carnobacterium_maltaromaticum_A41_bc85__testmultiplegenomes.RAST.CDS.3586 or Carnobacterium_maltaromaticum_A41_bc85__testmultiplegenomes.RAST.CDS.801 or Carnobacterium_maltaromaticum_A41_bc85__testmultiplegenomes.RAST.CDS.3587.
- L-Serine + Homocysteine <=> H2O + Cystathionine in the cytosol_0. L-Serine hydro-lyase (adding homocysteine) (EC 4.2.1.22), encoded by Carnobacterium_maltaromaticum_A41_bc85__testmultiplegenomes.RAST.CDS.87.
- H2O + Cystathionine => NH3 + Pyruvate + Homocysteine in the cytosol_0. Cystathionine L-homocysteine-lyase (deaminating) (EC 4.4.1.8), encoded by Carnobacterium_maltaromaticum_A41_bc85__testmultiplegenomes.RAST.CDS.1237.
- CDP-1,2-dioctadecanoylglycerol + L-Serine => phosphatidylserine dioctadecanoyl + CMP + 2 H+ in the cytosol_0. Phosphatidylserine syntase (n-C18:0) (EC 2.7.8.8), encoded by unknown gene.
- phosphatidylserine dioctadecanoyl + 2 H+ => CO2 + phosphatidylethanolamine dioctadecanoyl in the cytosol_0. Phosphatidylserine decarboxylase (n-C18:0) (EC 4.1.1.65), encoded by unknown gene.
- Glycerol-3-phosphate + CDP-1,2-dianteisoheptadecanoylglycerol <=> CMP + Dianteisoheptadecanoylphosphatidylglycerophosphate in the cytosol_0. anteisoheptadecanoyl-CDPdiacylglycerol:sn-glycerol-3-phosphate 3-phosphatidyltransferase (EC 2.7.8.5), encoded by Carnobacterium_maltaromaticum_A41_bc85__testmultiplegenomes.RAST.CDS.2475.
- Glycerol-3-phosphate + CDP-1,2-ditetradecanoylglycerol <=> CMP + Phosphatidylglycerophosphate ditetradecanoyl in the cytosol_0. Phosphatidylglycerol synthase (n-C14:0) (EC 2.7.8.5), encoded by Carnobacterium_maltaromaticum_A41_bc85__testmultiplegenomes.RAST.CDS.2475.
- Glycerol-3-phosphate + CDP-1,2-diisoheptadecanoylglycerol <=> CMP + Diisoheptadecanoylphosphatidylglycerophosphate in the cytosol_0. isoheptadecanoyl-CDPdiacylglycerol:sn-glycerol-3-phosphate 3-phosphatidyltransferase (EC 2.7.8.5), encoded by Carnobacterium_maltaromaticum_A41_bc85__testmultiplegenomes.RAST.CDS.2475.
- 2 H+ + Glycerol-3-phosphate + Palmitoyl-ACP => ACP + 1-hexadecanoyl-sn-glycerol 3-phosphate in the cytosol_0. glycerol-3-phosphate acyltransferase (C16:0) (EC 2.3.1.15), encoded by Carnobacterium_maltaromaticum_A41_bc85__testmultiplegenomes.RAST.CDS.1754 or Carnobacterium_maltaromaticum_A41_bc85__testmultiplegenomes.RAST.CDS.2389.
- H2O + 1-hexadec-9-enoyl-sn-glycerol 3-phosphate <=> 2 H+ + Glycerol-3-phosphate + hexadecenoate in the cytosol_0. Lysophospholipase L1 (2-acylglycerophosphotidate, n-C16:1) (periplasm) (EC 3.1.1.5), encoded by Carnobacterium_maltaromaticum_A41_bc85__testmultiplegenomes.RAST.CDS.104.
- Glycerol-3-phosphate + CDP-1,2-diisotetradecanoylglycerol <=> CMP + Diisotetradecanoylphosphatidylglycerophosphate in the cytosol_0. isotetradecanoyl-CDPdiacylglycerol:sn-glycerol-3-phosphate 3-phosphatidyltransferase (EC 2.7.8.5), encoded by Carnobacterium_maltaromaticum_A41_bc85__testmultiplegenomes.RAST.CDS.2475.
- H2O + 1-tetradecanoyl-sn-glycerol 3-phosphate <=> H+ + Glycerol-3-phosphate + Myristic acid in the cytosol_0. Lysophospholipase L1 (2-acylglycerophosphotidate, n-C14:0) (periplasm) (EC 3.1.1.5), encoded by Carnobacterium_maltaromaticum_A41_bc85__testmultiplegenomes.RAST.CDS.104.
- Glycerol-3-phosphate + CDP-1,2-didodecanoylglycerol <=> CMP + Phosphatidylglycerophosphate didodecanoyl in the cytosol_0. Phosphatidylglycerol synthase (n-C12:0) (EC 2.7.8.5), encoded by Carnobacterium_maltaromaticum_A41_bc85__testmultiplegenomes.RAST.CDS.2475.
- Glycerol-3-phosphate + CDP-1,2-dihexadec-9-enoylglycerol <=> CMP + Phosphatidylglycerophosphate dihexadec-9-enoyl in the cytosol_0. Phosphatidylglycerol synthase (n-C16:1) (EC 2.7.8.5), encoded by Carnobacterium_maltaromaticum_A41_bc85__testmultiplegenomes.RAST.CDS.2475.
- H2O + 2-Acyl-sn-glycero-3-phosphoethanolamine tetradecanoyl <=> H+ + Glycerophosphoethanolamine + Myristic acid in the cytosol_0. Lysophospholipase L2 (2-acylglycerophosphoethanolamine, n-C14:0) (EC 3.1.1.5), encoded by Carnobacterium_maltaromaticum_A41_bc85__testmultiplegenomes.RAST.CDS.104.
- H2O + 1-Acyl-sn-glycero-3-phosphoethanolamine hexadec-9-enoyl <=> H+ + Glycerophosphoethanolamine + hexadecenoate in the cytosol_0. Lysophospholipase L1 (2-acylglycerophosphoethanolamine, n-C16:1) (periplasm) (EC 3.1.1.5), encoded by Carnobacterium_maltaromaticum_A41_bc85__testmultiplegenomes.RAST.CDS.104.
- H2O + 2-Acyl-sn-glycero-3-phosphoethanolamine dodecanoyl <=> H+ + Glycerophosphoethanolamine + ddca in the cytosol_0. Lysophospholipase L2 (2-acylglycerophosphoethanolamine, n-C12:0) (EC 3.1.1.5), encoded by Carnobacterium_maltaromaticum_A41_bc85__testmultiplegenomes.RAST.CDS.104.
- H2O + 2-Acyl-sn-glycero-3-phosphoethanolamine (n-C16:0) <=> H+ + Palmitate + Glycerophosphoethanolamine in the cytosol_0. Lysophospholipase L2 (2-acylglycerophosphoethanolamine, n-C16:0) (EC 3.1.1.5), encoded by Carnobacterium_maltaromaticum_A41_bc85__testmultiplegenomes.RAST.CDS.104.
- H2O + 1-Acyl-sn-glycero-3-phosphoglycerol hexadecanoyl <=> H+ + Palmitate + Glycerophosphoglycerol in the cytosol_0. Lysophospholipase L1 (2-acylglycerophosphoglycerol, n-C16:0) (periplasm) (EC 3.1.1.5), encoded by Carnobacterium_maltaromaticum_A41_bc85__testmultiplegenomes.RAST.CDS.104.
- H2O + 2-Acyl-sn-glycero-3-phosphoglycerol hexadecanoyl <=> H+ + Palmitate + Glycerophosphoglycerol in the cytosol_0. Lysophospholipase L2 (2-acylglycerophosphoglycerol, n-C16:0) (EC 3.1.1.5), encoded by Carnobacterium_maltaromaticum_A41_bc85__testmultiplegenomes.RAST.CDS.104.
- H2O + 1-Acyl-sn-glycero-3-phosphoethanolamine hexadecanoyl <=> H+ + Palmitate + Glycerophosphoethanolamine in the cytosol_0. Lysophospholipase L1 (2-acylglycerophosphoethanolamine, n-C16:0) (periplasm) (EC 3.1.1.5), encoded by Carnobacterium_maltaromaticum_A41_bc85__testmultiplegenomes.RAST.CDS.104.
- H2O + 2-Acyl-sn-glycero-3-phosphoethanolamine octadec-11-enoyl <=> H+ + Glycerophosphoethanolamine + octadecenoate in the cytosol_0. Lysophospholipase L2 (2-acylglycerophosphoethanolamine, n-C18:1) (EC 3.1.1.5), encoded by Carnobacterium_maltaromaticum_A41_bc85__testmultiplegenomes.RAST.CDS.104.
- H2O + 2-Acyl-sn-glycero-3-phosphoethanolamine (n-C18:0) <=> H+ + Glycerophosphoethanolamine + ocdca in the cytosol_0. Lysophospholipase L2 (2-acylglycerophosphoethanolamine, n-C18:0) (EC 3.1.1.5), encoded by Carnobacterium_maltaromaticum_A41_bc85__testmultiplegenomes.RAST.CDS.104.
- H2O + 1-Acyl-sn-glycero-3-phosphoethanolamine tetradecanoyl <=> H+ + Glycerophosphoethanolamine + Myristic acid in the cytosol_0. Lysophospholipase L1 (2-acylglycerophosphoethanolamine, n-C14:0) (periplasm) (EC 3.1.1.5), encoded by Carnobacterium_maltaromaticum_A41_bc85__testmultiplegenomes.RAST.CDS.104.
- H2O + 1-Acyl-sn-glycero-3-phosphoethanolamine dodecanoyl <=> H+ + Glycerophosphoethanolamine + ddca in the cytosol_0. Lysophospholipase L1 (2-acylglycerophosphoethanolamine, n-C12:0) (periplasm) (EC 3.1.1.5), encoded by Carnobacterium_maltaromaticum_A41_bc85__testmultiplegenomes.RAST.CDS.104.
- H2O + 1-Acyl-sn-glycero-3-phosphoethanolamine tetradec-7-enoyl <=> H+ + Glycerophosphoethanolamine + tetradecenoate in the cytosol_0. Lysophospholipase L1 (2-acylglycerophosphoethanolamine, n-C14:1) (periplasm) (EC 3.1.1.5), encoded by Carnobacterium_maltaromaticum_A41_bc85__testmultiplegenomes.RAST.CDS.104.
- H2O + 2-Acyl-sn-glycero-3-phosphoethanolamine hexadec-9-enoyl <=> H+ + Glycerophosphoethanolamine + hexadecenoate in the cytosol_0. Lysophospholipase L2 (2-acylglycerophosphoethanolamine, n-C16:1) (EC 3.1.1.5), encoded by Carnobacterium_maltaromaticum_A41_bc85__testmultiplegenomes.RAST.CDS.104.
- H2O + 1-Acyl-sn-glycero-3-phosphoglycerol hexadec-9-enoyl <=> H+ + Glycerophosphoglycerol + hexadecenoate in the cytosol_0. Lysophospholipase L1 (2-acylglycerophosphoglycerol, n-C16:1) (periplasm) (EC 3.1.1.5), encoded by Carnobacterium_maltaromaticum_A41_bc85__testmultiplegenomes.RAST.CDS.104.
- H2O + Glycerophosphoglycerol => H+ + Glycerol-3-phosphate + Glycerol in the cytosol_0. Glycerophosphodiester phosphodiesterase (Glycerophosphoglycerol) (EC 3.1.4.46), encoded by Carnobacterium_maltaromaticum_A41_bc85__testmultiplegenomes.RAST.CDS.1989 or Carnobacterium_maltaromaticum_A41_bc85__testmultiplegenomes.RAST.CDS.2409 or Carnobacterium_maltaromaticum_A41_bc85__testmultiplegenomes.RAST.CDS.3586 or Carnobacterium_maltaromaticum_A41_bc85__testmultiplegenomes.RAST.CDS.801 or Carnobacterium_maltaromaticum_A41_bc85__testmultiplegenomes.RAST.CDS.3587.
- H2O + 2-Acyl-sn-glycero-3-phosphoglycerol dodecanoyl <=> H+ + ddca + Glycerophosphoglycerol in the cytosol_0. Lysophospholipase L2 (2-acylglycerophosphoglycerol, n-C12:0) (EC 3.1.1.5), encoded by Carnobacterium_maltaromaticum_A41_bc85__testmultiplegenomes.RAST.CDS.104.
- H2O + 1-Acyl-sn-glycero-3-phosphoglycerol dodecanoyl <=> H+ + ddca + Glycerophosphoglycerol in the cytosol_0. Lysophospholipase L1 (2-acylglycerophosphoglycerol, n-C12:0) (periplasm) (EC 3.1.1.5), encoded by Carnobacterium_maltaromaticum_A41_bc85__testmultiplegenomes.RAST.CDS.104.
- H2O + 1-Acyl-sn-glycero-3-phosphoglycerol octadecanoyl <=> H+ + ocdca + Glycerophosphoglycerol in the cytosol_0. Lysophospholipase L1 (2-acylglycerophosphoglycerol, n-C18:0) (periplasm) (EC 3.1.1.5), encoded by Carnobacterium_maltaromaticum_A41_bc85__testmultiplegenomes.RAST.CDS.104.
- H2O + 2-Acyl-sn-glycero-3-phosphoglycerol octadecanoyl <=> H+ + ocdca + Glycerophosphoglycerol in the cytosol_0. Lysophospholipase L2 (2-acylglycerophosphoglycerol, n-C18:0) (EC 3.1.1.5), encoded by Carnobacterium_maltaromaticum_A41_bc85__testmultiplegenomes.RAST.CDS.104.
- H2O + 1-Acyl-sn-glycero-3-phosphoglycerol tetradec-7-enoyl <=> H+ + Glycerophosphoglycerol + tetradecenoate in the cytosol_0. Lysophospholipase L1 (2-acylglycerophosphoglycerol, n-C14:1) (periplasm) (EC 3.1.1.5), encoded by Carnobacterium_maltaromaticum_A41_bc85__testmultiplegenomes.RAST.CDS.104.
- H2O + 2-Acyl-sn-glycero-3-phosphoglycerol tetradecanoyl <=> H+ + Glycerophosphoglycerol + Myristic acid in the cytosol_0. Lysophospholipase L2 (2-acylglycerophosphoglycerol, n-C14:0) (EC 3.1.1.5), encoded by Carnobacterium_maltaromaticum_A41_bc85__testmultiplegenomes.RAST.CDS.104.
- H2O + 2-Acyl-sn-glycero-3-phosphoglycerol octadec-11-enoyl <=> H+ + Glycerophosphoglycerol + octadecenoate in the cytosol_0. Lysophospholipase L2 (2-acylglycerophosphoglycerol, n-C18:1) (EC 3.1.1.5), encoded by Carnobacterium_maltaromaticum_A41_bc85__testmultiplegenomes.RAST.CDS.104.
- H2O + 1-Acyl-sn-glycero-3-phosphoglycerol tetradecanoyl <=> H+ + Glycerophosphoglycerol + Myristic acid in the cytosol_0. Lysophospholipase L1 (2-acylglycerophosphoglycerol, n-C14:0) (periplasm) (EC 3.1.1.5), encoded by Carnobacterium_maltaromaticum_A41_bc85__testmultiplegenomes.RAST.CDS.104.
- H2O + 1-Acyl-sn-glycero-3-phosphoglycerol octadec-11-enoyl <=> H+ + Glycerophosphoglycerol + octadecenoate in the cytosol_0. Lysophospholipase L1 (2-acylglycerophosphoglycerol, n-C18:1) (periplasm) (EC 3.1.1.5), encoded by Carnobacterium_maltaromaticum_A41_bc85__testmultiplegenomes.RAST.CDS.104.
- H2O + 2-Acyl-sn-glycero-3-phosphoglycerol hexadec-9-enoyl <=> H+ + Glycerophosphoglycerol + hexadecenoate in the cytosol_0. Lysophospholipase L2 (2-acylglycerophosphoglycerol, n-C16:1) (EC 3.1.1.5), encoded by Carnobacterium_maltaromaticum_A41_bc85__testmultiplegenomes.RAST.CDS.104.
- ATP + CoA + hexadecenoate => PPi + AMP + Hexadecenoyl-CoA in the cytosol_0. fatty-acid--CoA ligase (hexadecenoate), peroxisomal, encoded by Carnobacterium_maltaromaticum_A41_bc85__testmultiplegenomes.RAST.CDS.204.
- ATP + CoA + octadecenoate => PPi + AMP + Octadecenoyl-CoA in the cytosol_0. fatty-acid--CoA ligase (octadecenoate), encoded by Carnobacterium_maltaromaticum_A41_bc85__testmultiplegenomes.RAST.CDS.204.
- => DNA replication in the cytosol_0. DNA replication, encoded by (Carnobacterium_maltaromaticum_A41_bc85__testmultiplegenomes.RAST.CDS.2258 or Carnobacterium_maltaromaticum_A41_bc85__testmultiplegenomes.RAST.CDS.2259) or (Carnobacterium_maltaromaticum_A41_bc85__testmultiplegenomes.RAST.CDS.1734 and Carnobacterium_maltaromaticum_A41_bc85__testmultiplegenomes.RAST.CDS.3890 and (Carnobacterium_maltaromaticum_A41_bc85__testmultiplegenomes.RAST.CDS.3907 or Carnobacterium_maltaromaticum_A41_bc85__testmultiplegenomes.RAST.CDS.3905 or Carnobacterium_maltaromaticum_A41_bc85__testmultiplegenomes.RAST.CDS.3906) and Carnobacterium_maltaromaticum_A41_bc85__testmultiplegenomes.RAST.CDS.1360 and Carnobacterium_maltaromaticum_A41_bc85__testmultiplegenomes.RAST.CDS.6 and Carnobacterium_maltaromaticum_A41_bc85__testmultiplegenomes.RAST.CDS.2 and Carnobacterium_maltaromaticum_A41_bc85__testmultiplegenomes.RAST.CDS.1825 and Carnobacterium_maltaromaticum_A41_bc85__testmultiplegenomes.RAST.CDS.7 and Carnobacterium_maltaromaticum_A41_bc85__testmultiplegenomes.RAST.CDS.1810 and Carnobacterium_maltaromaticum_A41_bc85__testmultiplegenomes.RAST.CDS.1654 and Carnobacterium_maltaromaticum_A41_bc85__testmultiplegenomes.RAST.CDS.1902 and (Carnobacterium_maltaromaticum_A41_bc85__testmultiplegenomes.RAST.CDS.3032 or Carnobacterium_maltaromaticum_A41_bc85__testmultiplegenomes.RAST.CDS.971 or Carnobacterium_maltaromaticum_A41_bc85__testmultiplegenomes.RAST.CDS.9) and (Carnobacterium_maltaromaticum_A41_bc85__testmultiplegenomes.RAST.CDS.1756 or Carnobacterium_maltaromaticum_A41_bc85__testmultiplegenomes.RAST.CDS.1757) and Carnobacterium_maltaromaticum_A41_bc85__testmultiplegenomes.RAST.CDS.1 and (Carnobacterium_maltaromaticum_A41_bc85__testmultiplegenomes.RAST.CDS.1794 or Carnobacterium_maltaromaticum_A41_bc85__testmultiplegenomes.RAST.CDS.1795 or Carnobacterium_maltaromaticum_A41_bc85__testmultiplegenomes.RAST.CDS.1793) and (Carnobacterium_maltaromaticum_A41_bc85__testmultiplegenomes.RAST.CDS.1811 or Carnobacterium_maltaromaticum_A41_bc85__testmultiplegenomes.RAST.CDS.1812)) or (Carnobacterium_maltaromaticum_A41_bc85__testmultiplegenomes.RAST.CDS.2066 or Carnobacterium_maltaromaticum_A41_bc85__testmultiplegenomes.RAST.CDS.2065).
- H2O + gly-asp-L <=> Glycine + L-Aspartate in the cytosol_0. aminopeptidase (EC 3.4.13.18), encoded by (Carnobacterium_maltaromaticum_A41_bc85__testmultiplegenomes.RAST.CDS.2907 or Carnobacterium_maltaromaticum_A41_bc85__testmultiplegenomes.RAST.CDS.940) or Carnobacterium_maltaromaticum_A41_bc85__testmultiplegenomes.RAST.CDS.2524.
- H2O + Gly-Phe <=> Glycine + L-Phenylalanine in the cytosol_0. Gly-Phe aminopeptidase (EC 3.4.11.2), encoded by (Carnobacterium_maltaromaticum_A41_bc85__testmultiplegenomes.RAST.CDS.2907 or Carnobacterium_maltaromaticum_A41_bc85__testmultiplegenomes.RAST.CDS.940) or Carnobacterium_maltaromaticum_A41_bc85__testmultiplegenomes.RAST.CDS.2524.
- H2O + L-alanylglycine <=> Glycine + L-Alanine in the cytosol_0. aminopeptidase (EC 3.4.13.18), encoded by (Carnobacterium_maltaromaticum_A41_bc85__testmultiplegenomes.RAST.CDS.940 or Carnobacterium_maltaromaticum_A41_bc85__testmultiplegenomes.RAST.CDS.2907) or Carnobacterium_maltaromaticum_A41_bc85__testmultiplegenomes.RAST.CDS.2524.
- H2O + Gly-Tyr <=> Glycine + L-Tyrosine in the cytosol_0. Gly-Try aminopeptidase (EC 3.4.11.2), encoded by (Carnobacterium_maltaromaticum_A41_bc85__testmultiplegenomes.RAST.CDS.2907 or Carnobacterium_maltaromaticum_A41_bc85__testmultiplegenomes.RAST.CDS.940) or Carnobacterium_maltaromaticum_A41_bc85__testmultiplegenomes.RAST.CDS.2524.
- H2O + Gly-Gln <=> Glycine + L-Glutamine in the cytosol_0. aminopeptidase (EC 3.4.13.18), encoded by (Carnobacterium_maltaromaticum_A41_bc85__testmultiplegenomes.RAST.CDS.2907 or Carnobacterium_maltaromaticum_A41_bc85__testmultiplegenomes.RAST.CDS.940) or Carnobacterium_maltaromaticum_A41_bc85__testmultiplegenomes.RAST.CDS.2524.
- H2O + Gly-Cys <=> Glycine + L-Cysteine in the cytosol_0. Gly-Cys aminopeptidase (EC 3.4.11.2), encoded by (Carnobacterium_maltaromaticum_A41_bc85__testmultiplegenomes.RAST.CDS.2907 or Carnobacterium_maltaromaticum_A41_bc85__testmultiplegenomes.RAST.CDS.940) or Carnobacterium_maltaromaticum_A41_bc85__testmultiplegenomes.RAST.CDS.2524.
- H2O + gly-glu-L <=> L-Glutamate + Glycine in the cytosol_0. methionyl aminopeptidase, encoded by (Carnobacterium_maltaromaticum_A41_bc85__testmultiplegenomes.RAST.CDS.2907 or Carnobacterium_maltaromaticum_A41_bc85__testmultiplegenomes.RAST.CDS.940) or Carnobacterium_maltaromaticum_A41_bc85__testmultiplegenomes.RAST.CDS.2524.